KBase model GCF_000240185.1: Lipopolysaccharide Biosynthesis / Recycling
Organism: Klebsiella pneumoniae subsp. pneumoniae HS11286
10 reactions and 3 genes.
The model file names no subsystems; reactions are grouped by the subsystem or pathway that their identifiers have in BiGG, VMH, KEGG or MetaCyc, so a group may be only a fragment of its pathway.

reaction | equation | compartment | EC | gene rule | PMID
LPS heptose kinase I (LPS core synthesis) | ATP + heptosyl-heptosyl-kdo2-lipidA -> ADP + 4 H+ + phospho-heptosyl-heptosyl-kdo2-lipidA | cytosol | - | - | -
heptosyltransferase III (LPS core synthesis) | ADP-L-glycero-D-manno-heptose + phospho-heptosyl-heptosyl-kdo2-lipidA <-> ADP + heptosyl-phospho-heptosyl-heptosyl-kdo2-lipidA | cytosol | - | KPHS_51310 | -
LPS heptose kinase II (LPS core synthesis) | ATP + heptosyl-phospho-heptosyl-heptosyl-kdo2-lipidA -> ADP + H+ + phospho-heptosyl-phospho-heptosyl-heptosyl-kdo2-lipidA | cytosol | - | - | -
3-deoxy-D-manno-octulosonic acid transferase III (LPS core biosynthesis) | CMP-KDO + phospho-heptosyl-phospho-heptosyl-heptosyl-kdo2-lipidA <-> CMP + H+ + kdo-phospho-heptosyl-phospho-heptosyl-heptosyl-kdo2-lipidA | cytosol | - | KPHS_51250 | -
rhamnosyltransferase I (LPS core biosynthesis) | 4 H+ + dTDP-rhamnose + kdo-phospho-heptosyl-phospho-heptosyl-heptosyl-kdo2-lipidA -> dTDP + inner core oligosaccharide lipid A | cytosol | - | - | -
glucosyltransferase I (LPS core synthesis) | UDP-glucose + inner core oligosaccharide lipid A <-> UDP + 4 H+ + glucosyl-inner core oligosaccharide lipid A | cytosol | - | KPHS_51320 | -
galactosyltransferase I (LPS core synthesis) | UDP-glucose + glucosyl-inner core oligosaccharide lipid A -> UDP + galactosyl-glucosyl-inner core oligosaccharide lipid A | cytosol | - | - | -
glucosyltransferase II (LPS core synthesis) | UDP-glucose + galactosyl-glucosyl-inner core oligosaccharide lipid A -> UDP + glucosyl-galactosyl-glucosyl-inner core oligosaccharide lipid A | cytosol | - | - | -
glucosyltransferase III (LPS core synthesis) | UDP-glucose + glucosyl-galactosyl-glucosyl-inner core oligosaccharide lipid A -> UDP + glucosyl-glucosyl-galactosyl-glucosyl-inner core oligosaccharide lipid A | cytosol | - | - | -
heptosyltransferase IV (LPS core synthesis) | ADP-L-glycero-D-manno-heptose + glucosyl-glucosyl-galactosyl-glucosyl-inner core oligosaccharide lipid A -> ADP + core oligosaccharide lipid A | cytosol | - | - | -

Genes: KPHS_51250, KPHS_51310, KPHS_51320